Xenobiotics metabolism in Salmonella enterica subsp enterica serovar Typhi str CT18
Subsystem of AGORA2 Salmonella enterica subsp enterica serovar Typhi str CT18, a genome-scale metabolic model of Salmonella enterica subsp enterica serovar Typhi str CT18, version 2.01. It holds 43 reactions and 37 genes.

1. alcophosphamide:NAD+ oxidoreductase (APOR)
   Aldophosphamide + H+ + NADH ⇌ Alcophosphamide + NAD+  (cytosol)
   Genes: NP_455923.1 or NP_455943.1 or STY1493 or STY1302 or NP_458005.1 or NP_457557.1 or NP_455751.1

2. 2-carboxybenzaldehyde dehydrogenase (CBZALDDH)
   H2O + NAD+ + o-Formylbenzoic acid ⇌ 2 H+ + NADH + Phthalate  (cytosol)
   Genes: STY4271 or NP_458379.1

3. 2-Hydroxy-6-oxo-6-(2-carboxyphenyl)-hexa-2,4-dienoate hydrolase (HOHDNTH)
   2-Hydroxy-6-oxo-6-(2-carboxyphenyl)-hexa-2,4-dienoate + H2O ⇌ H+ + 2-Oxopent-4-enoate + Phthalate  (cytosol)
   Genes: STY2233

4. 2-Hydroxy-6-oxo-(2-aminophenyl)-hexa-2,4-dienoate benzoylhydrolase (HOAPHDBH)
   2-Hydroxy-6-oxo-(2-aminophenyl)-hexa-2,4-dienoate + H2O ⇌ anthranilate + H+ + 2-Oxopent-4-enoate  (cytosol)
   Genes: STY2233

5. 2-Hydroxy-6-oxo-octa-2,4-dienoate acylhydrolase (HOODAH)
   2-Hydroxy-6-oxo-octa-2,4-dienoate + H2O ⇌ H+ + 2-Oxopent-4-enoate + Propionate  (cytosol)
   Genes: STY2233

6. 2-chloro-2,5-dihydro-5-oxofuran-2-acetate lyase (CDHOFAL)
   H+ + 2,3,5-Trichloro-cis,cis-muconate ⇌ Hydrochloric Acid + 2,5-Dichloro-carboxymethylenebut-2-en-4-olide  (cytosol)
   Genes: NP_458496.1

7. 3-Chloro-cis,cis-muconate cycloisomerisation (CLMCI)
   3-Chloro-cis,cis-muconate + H+ ⇌ Hydrochloric Acid + 4-Carboxymethylenebut-2-en-4-olide  (cytosol)
   Genes: NP_458496.1

8. 2,5-Dichloro-cis,cis-muconate synthase (DCMS)
   Hydrochloric Acid + trans-2-Chlorodienelactone ⇌ 2,5-Dichloro-cis,cis-muconate + H+  (cytosol)
   Genes: NP_458496.1

9. Dichloromethane chloride-lyase (chloride-hydrolysing) (DCMTHCL)
   Dichloromethane + H2O ⇌ 2 Hydrochloric Acid + formaldehyde  (cytosol)
   Genes: STY3620 or NP_457593.1 or NP_457812.1 or STY3381

10. formaldehyde:NAD+ oxidoreductase (mycothiol-formylating) (FALDOR)
   formaldehyde + Mycothiol + NAD+ ⇌ H+ + NADH + S-Formylmycothiol  (cytosol)
   Genes: STY4271 or NP_458379.1

11. Cyclohexylamine:oxygen oxidoreductase (deaminating) (CHAOR)
   Cyclohexylamine + H2O + O2 → Cyclohexanone + Hydrogen peroxide + Ammonium  (cytosol)
   Genes: STY2834 or NP_457117.1

12. cyclohexane-1,2-dione acylhydrolase (decyclizing) (CHDAH)
   6-Oxohexanoate + H+ ⇌ Cyclohexan-1,2-dione + H2O  (cytosol)
   Genes: STY2407

13. cis-2-Chloro-4-carboxymethylenebut-2-en-1,4-olide cis-trans-isomerase (CLCMBCT)
   cis-2-Chlorodienelactone ⇌ trans-2-Chlorodienelactone  (cytosol)
   Genes: STY2406

14. cis-3-Chloro-2-propene-1-ol:NAD+ oxidoreductase (CLPOR)
   cis-3-Chloro-2-propene-1-ol + NAD+ ⇌ cis-3-Chloroallyl aldehyde + H+ + NADH  (cytosol)
   Genes: NP_455943.1 or NP_455923.1 or STY1493 or STY1302 or NP_458005.1 or NP_457557.1 or NP_455751.1

15. Malonyl-CoA:3,4-dichloroaniline N-malonyltransferase (DCAMT)
   3,4-Dichloroaniline + Malonyl-CoA ⇌ N-(3,4-Dichlorophenyl)-malonamate + CoA  (cytosol)
   Genes: STY1483 or NP_455914.1

16. 5,6-dihydro-5-fluorouracil amidohydrolase (DHFUAH)
   5,6-Dihydro-5-fluorouracil + H2O ⇌ alpha-Fluoro-beta-ureidopropionic acid + H+  (cytosol)
   Genes: NP_458189.1 or HCM1.216 or NP_569411.1 or STY2716

17. 5-deoxy-5-fluorocytidine aminohydrolase (DOFCAH)
   5-Deoxy-5-fluorocytidine + H2O + H+ ⇌ 5-Deoxy-5-fluorouridine + Ammonium  (cytosol)
   Genes: STY0588

18. N-Formimino-L-aspartate iminohydrolase (FASPIH)
   H2O + N-Formimino-L-aspartate ⇌ N-Formyl-L-aspartate + Ammonium  (cytosol)
   Genes: STY0575

19. ATP:5-fluorodeoxyuridine 5-phosphotransferase (FDOUPT)
   5-Fluorodeoxyuridine + ATP ⇌ 5-Fluorodeoxyuridine monophosphate + ADP  (cytosol)
   Genes: NP_457322.1

20. 5-fluoromuconolactone lyase (decyclizing) (FMLL)
   2-Fluoro-cis,cis-muconate + H+ ⇌ 5-Fluoromuconolactone  (cytosol)
   Genes: NP_458496.1

21. ATP:5-fluorouridine 5-phosphotransferase (FUDNPT)
   5-Fluorouridine + ATP ⇌ 5-Fluorouridine monophosphate + ADP  (cytosol)
   Genes: STY3117

22. 5-fluorouridine monophosphate:diphosphate phospho-alpha-D-ribosyl-transferase (FUMNPRT)
   5-Fluorouracil + H+ + 5-Phospho-alpha-D-ribose 1-diphosphate ⇌ 5-Fluorouridine monophosphate + Diphosphate  (cytosol)
   Genes: NP_456904.1 or STY2592

23. ATP:guanidinoethyyl-methyl-phosphate phosphotransferase (GEMPPT)
   ATP + Guanidinoethyl methyl phosphate ⇌ ADP + H+ + N-Phosphoguanidinoethyl methyl phosphate  (cytosol)
   Genes: NP_457036.1 or STY2742

24. Trichloroethanol:NAD+ Oxidoreductase (HMR_7038), EC 1.1.1.1
   Chloral Hydrate + H+ + NADH → Trichloroethanol + H2O + NAD+  (cytosol)
   Genes: STY1302 or NP_455751.1 or NP_458005.1 or NP_457557.1 or NP_455923.1 or NP_455943.1 or STY1493

25. 4-Hydroxymethylsalicylaldehyde: NAD+ Oxidoreductase (HMSALDOR)
   2-Hydroxy-4-hydroxymethyl-benzaldehyde + H2O + NAD+ ⇌ 4-Hydroxymethylsalicylate + 2 H+ + NADH  (cytosol)
   Genes: STY4271 or NP_458379.1

26. 1-Hydroxy-2-naphthaldehyde: NAD+ Oxidoreductase (HNALDOR)
   1-Hydroxy-2-naphthaldehyde + H2O + NAD+ ⇌ 1-Hydroxy-2-naphthoate + 2 H+ + NADH  (cytosol)
   Genes: NP_458379.1 or STY4271

27. 2-hydroxy-6-oxocyclohexane-1-carbonyl-CoA hydrolase (decyclizing) (HOCHCCOAH)
   6-Oxo-2-hydroxycyclohexane-1-carboxyl-CoA + H2O ⇌ 3-Hydroxypimelyl-CoA + H+  (cytosol)
   Genes: STY2428

28. 6-oxocyclohex-1-ene-1-carbonyl-CoA hydrolase (decyclizing) (OCHCCOAH)
   6-Ketoxycyclohex-1-ene-1-carboxyl-CoA + 2 H2O ⇌ 3-Hydroxypimelyl-CoA + H+  (cytosol)
   Genes: STY2233

29. 4-hydroxy-5-phenyltetrahydro-1,3-oxazin-2-one:NAD+ oxidoreductase (HPTHOOR)
   4-Hydroxy-5-phenyltetrahydro-1,3-oxazin-2-one + NAD+ ⇌ 5-Phenyl-1,3-oxazinane-2,4-dione + H+ + NADH  (cytosol)
   Genes: NP_458005.1 or NP_455751.1 or NP_457557.1 or STY1302 or STY1493 or NP_455923.1 or NP_455943.1

30. 3-Isopropylbut-3-enoyl-CoA thioesterase (IPBET)
   3-Isopropylbut-3-enoyl-CoA + H2O ⇌ 3-Isopropylbut-3-enoic acid + CoA + 2 H+  (cytosol)
   Genes: STY2428

31. 4-Isopropenyl-2-oxy-cyclohexanecarboxyl-CoA Hydrolase (IPOCHCCOAH)
   4-Isopropenyl-2-ketocyclohexane-1-carboxyl-CoA + H2O ⇌ 3-Isopropenylpimelyl-CoA + H+  (cytosol)
   Genes: STY2233

32. 2-Ketocyclohexane-1-carboxyl-CoA Hydrolase (KCHCCOAH)
   2-Oxocyclohexane-1-carbonyl-CoA + H2O ⇌ 2 H+ + Pimeloyl-CoA  (cytosol)
   Genes: STY2428

33. 3-Methylsalicylaldehyde: NAD+ Oxidoreductase (MSALDOR)
   H2O + 2-Hydroxy-3-methylbenzaldehyde + NAD+ ⇌ 3-Methylsalicylate + 2 H+ + NADH  (cytosol)
   Genes: NP_458379.1 or STY4271

34. 1-Naphthaldehyde: NAD+ Oxidoreductase (NPTHALDOR)
   1-Naphthaldehyde + H2O + NAD+ ⇌ alpha-Naphthoic acid + 2 H+ + NADH  (cytosol)
   Genes: STY4271 or NP_458379.1

35. 2-Naphthaldehyde: NAD+ Oxidoreductase (NPTHLTOR)
   2-Naphthaldehyde + H2O + NAD+ ⇌ beta-Naphthoic acid + 2 H+ + NADH  (cytosol)
   Genes: NP_458379.1 or STY4271

36. 6-Oxo-2-hydroxy-7-(4-chlorophenyl)-3,8,8-trichloroocta-2E,4E,7E-trienoate hydrolase (OHTCOTH)
   6-Oxo-2-hydroxy-7-(4-chlorophenyl)-3,8,8-trichloroocta-2E,4E,7E- trienoate + H2O ⇌ 2-(4-Chlorophenyl)-3,3-dichloropropenoate + H+ + 2-Hydroxy-3-chloropenta-2,4-dienoate  (cytosol)
   Genes: STY2233

37. Penicillin hydrolase (PCNH)
   H2O + Penicillin ⇌ H+ + Penicilloic acid  (cytosol)
   Genes: STY2716 or NP_569411.1 or HCM1.216 or NP_458189.1

38. Penicillin G Hydrolase (PNCLNH)
   H2O + Penicillin G → Benzylpenicilloic acid + H+  (cytosol)
   Genes: NP_569411.1 or STY2716 or NP_458189.1 or HCM1.216

39. Paraoxon Hydrolase (POXNH)
   H2O + Paraoxon ⇌ 4-nitrophenolate + Diethylphosphoric acid + H+  (cytosol)
   Genes: STY0471

40. Parathion Hydrolase (PTHNH)
   H2O + Parathion ⇌ 4-nitrophenolate + Diethylthiophosphoric acid + H+  (cytosol)
   Genes: STY0471

41. 2-phenyl-1,3-propanediol monocarbamate:NAD+ oxidoreductase (PPDMCOR)
   2-Phenyl-1,3-propanediol monocarbamate + NAD+ ⇌ 3-Carbamoyl-2-phenylpropionaldehyde + H+ + NADH  (cytosol)
   Genes: NP_455923.1 or NP_455943.1 or STY1493 or STY1302 or NP_458005.1 or NP_457557.1 or NP_455751.1

42. trans-3-Chloro-2-propene-1-ol:NAD+ oxidoreductase (TCLPOR)
   NAD+ + trans-3-Chloro-2-propene-1-ol ⇌ H+ + NADH + trans-3-Chloroallyl aldehyde  (cytosol)
   Genes: NP_455923.1 or NP_455943.1 or STY1493 or STY1302 or NP_455751.1 or NP_458005.1 or NP_457557.1

43. ATP:viomycin O-phosphotransferase (VMCNPT)
   ATP + Viomycin ⇌ ADP + H+ + O-Phosphoviomycin  (cytosol)
   Genes: NP_458534.1 or STY4432